One subsystem of Generic genome-scale metabolic model of Homo sapiens (QuantitativeBiology/ai-hackathon-humangem), a genome-scale metabolic model of Homo sapiens: 12 reactions and 15 genes.

reaction | equation | compartment | EC | gene rule | PMID
very-long-chain 3-oxoacyl-CoA synthase (heptadecanoyl-CoA) | H+ + heptadecanoyl-CoA + malonyl-CoA -> 3-oxononadecanoyl-CoA + CO2 + CoA | cytosol | 2.3.1.199 | ELOVL5 or ELOVL1 or ELOVL4 or ELOVL3 or ELOVL7 or ELOVL6 or ELOVL2 | 10479480
hydroxysteroid 17-beta dehydrogenase (3-oxononadecanoyl-CoA) | 3-oxononadecanoyl-CoA + H+ + NADPH -> 3-hydroxynonadecanoyl-CoA + NADP+ | cytosol | 1.1.1.330 | HSD17B12 | 10479480
very-long-chain (3R)-3-hydroxyacyl-CoA dehydratase (3-hydroxynonadecanoyl-CoA) | 3-hydroxynonadecanoyl-CoA -> (2E)-nonadecenoyl-CoA + H2O | cytosol | 4.2.1.134 | HACD3 or HIGD2A or HACD1 or HACD4 or HACD2 | 10479480
very-long-chain enoyl-CoA reductase ((2E)-nonadecenoyl-CoA) | (2E)-nonadecenoyl-CoA + H+ + NADPH -> NADP+ + nonadecanoyl-CoA | cytosol | 1.3.1.93 | TECR or TECRL | 10479480
very-long-chain 3-oxoacyl-CoA synthase (malonyl-CoA) | H+ + malonyl-CoA + nonadecanoyl-CoA -> 3-oxoheneicosanoyl-CoA + CO2 + CoA | cytosol | 2.3.1.199 | ELOVL5 or ELOVL1 or ELOVL4 or ELOVL3 or ELOVL7 or ELOVL6 or ELOVL2 | 10479480
hydroxysteroid 17-beta dehydrogenase (3-oxoheneicosanoyl-CoA) | 3-oxoheneicosanoyl-CoA + H+ + NADPH -> 3-hydroxyheneicosanoyl-CoA + NADP+ | cytosol | 1.1.1.330 | HSD17B12 | 10479480
very-long-chain (3R)-3-hydroxyacyl-CoA dehydratase (3-hydroxyheneicosanoyl-CoA) | 3-hydroxyheneicosanoyl-CoA -> (2E)-heneicosenoyl-CoA + H2O | cytosol | 4.2.1.134 | HACD3 or HIGD2A or HACD1 or HACD4 or HACD2 | 10479480
very-long-chain enoyl-CoA reductase ((2E)-heneicosenoyl-CoA) | (2E)-heneicosenoyl-CoA + H+ + NADPH -> heneicosanoyl-CoA + NADP+ | cytosol | 1.3.1.93 | TECR or TECRL | 10479480
very-long-chain 3-oxoacyl-CoA synthase (heneicosanoyl-CoA) | H+ + heneicosanoyl-CoA + malonyl-CoA -> 3-oxotricosanoyl-CoA + CO2 + CoA | cytosol | 2.3.1.199 | ELOVL5 or ELOVL1 or ELOVL4 or ELOVL3 or ELOVL7 or ELOVL6 or ELOVL2 | 10479480
hydroxysteroid 17-beta dehydrogenase (3-oxotricosanoyl-CoA) | 3-oxotricosanoyl-CoA + H+ + NADPH -> 3-hydroxytricosanoyl-CoA + NADP+ | cytosol | 1.1.1.330 | HSD17B12 | 10479480
very-long-chain (3R)-3-hydroxyacyl-CoA dehydratase (3-hydroxytricosanoyl-CoA) | 3-hydroxytricosanoyl-CoA -> (2E)-tricosenoyl-CoA + H2O | cytosol | 4.2.1.134 | HACD3 or HACD1 or HACD4 or HACD2 | 10479480
trans-2,3-enoyl-CoA reductase ((2E)-tricosenoyl-CoA) | (2E)-tricosenoyl-CoA + H+ + NADPH -> NADP+ + tricosanoyl-CoA | cytosol | 1.3.1.93 | TECR | 10479480

Genes: ELOVL5, ELOVL1, ELOVL4, ELOVL3, ELOVL7, ELOVL6, ELOVL2, HSD17B12, HACD3, HIGD2A, HACD1, HACD4, HACD2, TECR, TECRL

Subsystem: Fatty acid elongation (odd-chain)